Organism: Bos taurus
Category: Metabolic
Propagated by homology from PW033798

Description:
A triglyceride (TG, triacylglycerol, TAG, or triacylglyceride) is an ester derived from glycerol and three fatty acids. Triglycerides are the main constituents of body fat in humans and other animals, as well as vegetable fat. They are also present in the blood to enable the bidirectional transference of adipose fat and blood glucose from the liver, and are a major component of human skin oils (Wikipedia). De novo biosynthesis of triglycerides is also known as the phosphatidic acid pathway, and it is mainly associated with the liver and adipose tissue. All membrane-localized enzymes are coloured dark green in the image. First, dihydroxyacetone phosphate (or glycerone phosphate) from glycolysis is used by the cytosolic enzyme glycerol-3-phosphate dehydrogenase [NAD(+)] to synthesize sn-glycerol 3-phosphate. Second, the mitochondrial outer membrane enzyme glycerol-3-phosphate acyltransferase esterifies an acyl-group to the sn-1 position of sn-glycerol 3-phosphate to form 1-acyl-sn-glycerol 3-phosphate (lysophosphatidic acid or LPA). The next three steps are localized to the endoplasmic reticulum membrane. The enzyme 1-acyl-sn-glycerol-3-phosphate acyltransferase converts LPA into phosphatidic acid (1,2-diacyl-sn-glycerol 3-phosphate) by esterifying an acyl-group to the sn-2 position of the glycerol backbone. Next, magnesium-dependent phosphatidate phosphatase catalyzes the conversion of phosphatidic acid into diacylglycerol. Last, the enzyme diacylglycerol O-acyltransferase synthesizes triacylglycerol from diacylglycerol and a fatty acyl-CoA.

Reactions and transport:
1. NADH + Dihydroxyacetone phosphate + Hydrogen Ion => NAD + Glycerol 3-phosphate; enzyme: Glycerol-3-phosphate dehydrogenase [NAD(+)], cytoplasmic (GPD1)
2. Palmitoleyl-CoA + Glycerol 3-phosphate => Coenzyme A + LPA(16:1(9Z)/0:0); enzyme: Dihydroxyacetone phosphate acyltransferase (GNPAT)
3. Transport: LPA(16:1(9Z)/0:0) [Mitochondrial Outer Membrane] => LPA(16:1(9Z)/0:0) [Endoplasmic Reticulum Membrane]
4. LPA(16:1(9Z)/0:0) + Dihomo-gamma-Linolenoyl-CoA => Coenzyme A + PA(16:1(9Z)/20:3(8Z,11Z,14Z)); enzyme: 1-acyl-sn-glycerol-3-phosphate acyltransferase alpha (AGPAT1)
5. Water + PA(16:1(9Z)/20:3(8Z,11Z,14Z)) => Phosphate + DG(16:1(9Z)/20:3(8Z,11Z,14Z)/0:0); enzyme: Lipin 1 (LPIN1)
6. Dihomo-gamma-Linolenoyl-CoA + DG(16:1(9Z)/20:3(8Z,11Z,14Z)/0:0) => Coenzyme A + TG(16:1(9Z)/20:3(8Z,11Z,14Z)/20:3(8Z,11Z,14Z)); enzyme: Diacylglycerol O-acyltransferase 1 (DGAT1)

Linked pathways:
Glycolysis via Dihydroxyacetone phosphate

Proteins:
Glycerol-3-phosphate dehydrogenase [NAD(+)], cytoplasmic (GPD1, Q5EA88); Dihydroxyacetone phosphate acyltransferase (GNPAT, A4IF87); Lipin 1 (LPIN1, E1BPE8); Diacylglycerol O-acyltransferase 1 (DGAT1, Q8MK44); 1-acyl-sn-glycerol-3-phosphate acyltransferase alpha (AGPAT1, Q95JH2)

Metabolites:
Coenzyme A; DG(16:1(9Z)/20:3(8Z,11Z,14Z)/0:0); Dihomo-gamma-Linolenoyl-CoA; Dihydroxyacetone phosphate; Glycerol 3-phosphate; Hydrogen Ion; LPA(16:1(9Z)/0:0); NAD; NADH; PA(16:1(9Z)/20:3(8Z,11Z,14Z)); Palmitoleyl-CoA; Phosphate; TG(16:1(9Z)/20:3(8Z,11Z,14Z)/20:3(8Z,11Z,14Z)); Water

References:
PMID 8944226

Pathway: De Novo Triacylglycerol Biosynthesis TG(16:1(9Z)/20:3(8Z,11Z,14Z)/20:3(8Z,11Z,14Z)) (SMP0074456, PW075472)